AGORA2 Escherichia coli C844 97: Citric acid cycle
Organism: Escherichia coli C844 97
26 reactions and 46 genes.

1. aconitase (half-reaction A, Citrate hydro-lyase), EC 4.2.1.3
   Citrate <=> cis-Aconitate + H2O  (cytosol)
   Genes: ECC84497_RS10150 or (ECC84497_RS06485 and ECC84497_RS06485)
   MetaNetX MNXR443

2. aconitase (half-reaction B, Isocitrate hydro-lyase), EC 4.2.1.3
   cis-Aconitate + H2O <=> Isocitrate  (cytosol)
   Genes: ECC84497_RS10150 or (ECC84497_RS06485 and ECC84497_RS06485)
   MetaNetX MNXR30609

3. isocitrate dehydrogenase NAD irreversible
   Isocitrate + NAD+ => 2-Oxoglutarate + CO2 + NADH  (cytosol)

4. 2-oxoglutarate dehydrogenase, EC 1.2.4.2
   2-Oxoglutarate + H+ + Thiamine diphosphate => 3-Carboxy-1-hydroxypropyl-ThPP + CO2  (cytosol)
   Genes: 1126932.3.1969_13.peg or 1126932.3.2066_12.peg or 1126932.3.2067_11.peg or 1126932.3.3574_11.peg or 1126932.3.3575_12.peg or 1126932.3.3576_13.peg
   MetaNetX MNXR70375

5. 3-Carboxy-1-hydroxypropyl-ThPP:lipoamide, EC 1.2.4.2
   3-Carboxy-1-hydroxypropyl-ThPP + lipoamide <=> S-Succinyldihydrolipoamide + Thiamine diphosphate  (cytosol)
   Genes: 1126932.3.1969_13.peg or 1126932.3.2066_12.peg or 1126932.3.2067_11.peg or 1126932.3.3574_11.peg or 1126932.3.3575_12.peg or 1126932.3.3576_13.peg
   MetaNetX MNXR79613

6. Isocitrate Dehydrogenase (NADP), EC 1.1.1.42
   Isocitrate + NADP+ => 2-Oxoglutarate + CO2 + NADPH  (cytosol)
   Genes: 1126932.3.1132_7.peg

7. Isocitrate lyase, EC 4.1.3.1
   Isocitrate => glyoxylate + Succinate  (cytosol)
   Genes: 1126932.3.3528_41.peg
   MetaNetX MNXR31733

8. succinate dehydrogenase
   FAD + Succinate => FADH2 + Fumarate  (cytosol)

9. fumarate reductase, EC 1.3.99.1
   Fumarate + Menaquinol 8 => Menaquinone 8 + Succinate  (cytosol)
   Genes: 1126932.3.3692_26.peg or 1126932.3.3693_24.peg
   MetaNetX MNXR26704

10. Malate dehydrogenase (menaquinone 8 as acceptor), EC 1.1.5.4
   L-malate + Menaquinone 8 => Menaquinol 8 + Oxaloacetate  (cytosol)
   Genes: 1126932.3.1910_40.peg
   MetaNetX MNXR26688

11. Malate Dehydrogenase, EC 1.1.1.299, 1.1.1.37
   L-malate + NAD+ <=> H+ + NADH + Oxaloacetate  (cytosol)
   Genes: 1126932.3.1675_38.peg or 1126932.3.3580_38.peg or 1126932.3.655_38.peg or 1126932.3.850_38.peg
   Rhea 21435; KEGG R00342; MetaNetX MNXR101439

12. ITP oxaloacetate carboxy lyase adding ITP phosphoenolpyruvate forming, irreversible
   ITP(3-) + Oxaloacetate => CO2 + IDP(3-) + Phosphoenolpyruvate  (cytosol)
   Genes: ECC84497_RS02540 or WP_000050149.1

13. Oxaloacetate synthase, reversible, EC 2.3.3.1, 2.3.3.3, 4.1.3.7
   Citrate + CoA + H+ <=> Acetyl-CoA + H2O + Oxaloacetate  (cytosol)
   Genes: 1126932.3.2074.peg
   MetaNetX MNXR1298

14. phosphoenolpyruvate carboxykinase, EC 4.1.1.49
   ATP + Oxaloacetate => ADP + CO2 + Phosphoenolpyruvate  (cytosol)
   Genes: ECC84497_RS16685

15. succinate dehydrogenase (irreversible) (menaquinone8)
   Menaquinone 8 + Succinate => Fumarate + Menaquinol 8  (cytosol)
   Genes: 1126932.3.2071_33.peg or 1126932.3.2072_29.peg

16. fumarate reductase, EC 1.3.99.1
   2-Demethylmenaquinol 8 + Fumarate => 2-Demethylmenaquinone 8 + Succinate  (cytosol)
   Genes: 1126932.3.3692_26.peg or 1126932.3.3693_24.peg
   MetaNetX MNXR69006

17. succinate dehydrogenase (irreversible), EC 1.3.5.2
   Ubiquinone-8 + Succinate => Fumarate + Ubiquinol-8  (cytosol)
   Genes: 1126932.3.2071_33.peg or 1126932.3.2072_29.peg
   MetaNetX MNXR69008

18. fumarate reductase, EC 1.3.99.1
   Fumarate + Ubiquinol-8 => Ubiquinone-8 + Succinate  (cytosol)

19. succinyl-CoA synthetase (ADP-forming), EC 6.2.1.5
   ATP + CoA + Succinate <=> ADP + phosphate + Succinyl-CoA  (cytosol)
   Genes: 1126932.3.2064_20.peg or 1126932.3.2065_21.peg or 1126932.3.3577_21.peg or 1126932.3.3578_20.peg
   MetaNetX MNXR4958

20. succinyl-CoA:enzyme N6-(dihydrolipoyl)lysine S-succinyltransferase, irreversible
   dihydrolipoamide + Succinyl-CoA => S-Succinyldihydrolipoamide + CoA  (cytosol)
   Genes: 1126932.3.1969_13.peg or 1126932.3.2066_12.peg or 1126932.3.2067_11.peg or 1126932.3.3574_11.peg or 1126932.3.3575_12.peg or 1126932.3.3576_13.peg

21. Fumarase, EC 4.2.1.2
   Fumarate + H2O <=> L-malate  (cytosol)
   Genes: 1126932.3.2751_34.peg or 1126932.3.2752_36.peg or 1126932.3.3660_35.peg or 1126932.3.3678_36.peg
   Rhea 12463; KEGG R01082; MetaNetX MNXR99705

22. (S)-Malate:FAD oxidoreductase, irreversible
   FAD + L-malate => FADH2 + Oxaloacetate  (cytosol)
   Genes: WP_000758092.1 or ECC84497_RS09855

23. Malate dehydrogenase (ubiquinone 8 as acceptor), EC 1.1.5.4
   L-malate + Ubiquinone-8 => Oxaloacetate + Ubiquinol-8  (cytosol)
   Genes: 1126932.3.1910_40.peg
   MetaNetX MNXR69427

24. malic enzyme (NAD), EC 1.1.1.38
   L-malate + NAD+ => CO2 + NADH + Pyruvate  (cytosol)
   Genes: ECC84497_RS21630 or WP_000433486.1
   MetaNetX MNXR3470

25. Citrate Lyase, EC 4.1.3.6
   Citrate => Acetate + Oxaloacetate  (cytosol)
   Genes: ECC84497_RS19525 or ECC84497_RS19520 or ECC84497_RS19530
   Rhea 10763; KEGG R00362; MetaNetX MNXR96731

26. succinate dehyrdogenase, EC 1.3.99.1
   FADH2 + Ubiquinone-8 <=> FAD + Ubiquinol-8  (cytosol)
   Genes: ((ECC84497_RS19145 or WP_000775540.1 or ECC84497_RS18890 or ECC84497_RS10670) and (ECC84497_RS18885 or ECC84497_RS10665)) or ECC84497_RS10680 or ECC84497_RS10675
   MetaNetX MNXR84240